Oxidative Phosphorylation in Pseudomonas fluorescens F113
Subsystem of EMBL GEMs Pseudomonas fluorescens F113, a genome-scale metabolic model of Pseudomonas fluorescens F113. It holds 28 reactions and 78 genes.
The model file names no subsystems; reactions are grouped by the subsystem or pathway that their identifiers have in BiGG, VMH, KEGG or MetaCyc, so a group may be only a fragment of its pathway.

- ADP [cytosol] + Phosphate [cytosol] + 4 H+ [periplasm] -> ATP [cytosol] + 3 H+ [cytosol] + H2O [cytosol]. ATP synthase (four protons for one ATP) (periplasm) (EC 3.6.3.14), encoded by atpE [WP_003097235_1] and HU749_RS00830 [WP_003187193_1] and HU749_RS00805 [WP_003207087_1] and atpA [WP_003207093_1] and HU749_RS00825 [WP_003207094_1] and atpD [WP_014340987_1] and atpG [WP_014340988_1] and atpB [WP_014340989_1].
- 2 H+ [cytosol] + 0.5 O2 [cytosol] + Ubiquinol-8 [cytosol] -> H2O [cytosol] + Ubiquinone-8 [cytosol] + 2 H+ [extracellular space]. Cytochrome oxidase bd (ubiquinol-8: 2 protons), encoded by WP_014338537.1 and WP_014338538.1.
- 2 H+ [cytosol] + 0.5 O2 [cytosol] + Ubiquinol-8 [cytosol] -> H2O [cytosol] + Ubiquinone-8 [cytosol] + 2 H+ [periplasm]. Cytochrome oxidase bd (ubiquinol-8: 2 protons) (periplasm), encoded by (WP_014338537.1 and WP_014338538.1) or (WP_014340308.1 and WP_014340309.1).
- 4 H+ [cytosol] + 0.5 O2 [cytosol] + Ubiquinol-8 [cytosol] -> H2O [cytosol] + Ubiquinone-8 [cytosol] + 4 H+ [periplasm]. Cytochrome oxidase bo3 (ubiquinol-8: 4 protons) (periplasm), encoded by cyoD [WP_014340102_1] and HU749_RS24570 [WP_014340103_1] and WP_014340104.1 and WP_041476135.1.
- Formate [cytosol] + 3 H+ [cytosol] + Ubiquinone-8 [cytosol] -> CO2 [cytosol] + Ubiquinol-8 [cytosol] + 2 H+ [extracellular space]. Formate dehydrogenase (quinone-8: 2 protons) (EC 1.2.2.1), encoded by WP_014339881.1.
- Ubiquinone-8 [cytosol] + D-Glucose [periplasm] + H2O [periplasm] -> Ubiquinol-8 [cytosol] + D-Gluconate [periplasm] + H+ [periplasm]. Glucose dehydrogenase (ubiquinone-8 as acceptor) (periplasm), encoded by WP_014338166.1 or WP_014339743.1 or WP_014339995.1.
- L-Lactate + Ubiquinone-8 -> Pyruvate + Ubiquinol-8 in the cytosol. L-Lactate dehydrogenase (ubiquinone) (EC 1.1.2.3), encoded by WP_014336557.1 and WP_014336558.1 and WP_014336559.1.
- H2O + Pyruvate + Ubiquinone-8 -> Acetate + CO2 + Ubiquinol-8 in the cytosol. Pyruvate oxidase, encoded by WP_014339113.1.
- 4 H+ [cytosol] + NADH [cytosol] + Ubiquinone-8 [cytosol] -> NAD+ [cytosol] + Ubiquinol-8 [cytosol] + 3 H+ [periplasm]. NADH dehydrogenase (ubiquinone-8 & 3 protons) (periplasm) (EC 1.6.5.3), encoded by nuoK [WP_003180046_1] and nuoI [WP_003180051_1] and HU749_RS19020 [WP_003203367_1] and nuoJ [WP_003203382_1] and HU749_RS19025 [WP_013693708_1] and WP_014337670.1 and nuoM [WP_014337671_1] and nuoL [WP_014337672_1] and nuoH [WP_014337673_1] and WP_014337674.1 and WP_014337675.1 and WP_014337676.1 and WP_014337677.1.
- H+ + NADH + Ubiquinone-8 -> NAD+ + Ubiquinol-8 in the cytosol. NADH dehydrogenase (ubiquinone-8 ), encoded by WP_014340260.1.
- H+ + NADPH + Ubiquinone-8 -> NADP+ + Ubiquinol-8 in the cytosol. NADPH Quinone Reductase (Ubiquinone-8), encoded by WP_014335848.1 or WP_014336444.1 or WP_014338989.1.
- 2-Demethylmenaquinone 8 + H+ + NADPH -> 2-Demethylmenaquinol 8 + NADP+ in the cytosol. NADPH Quinone Reductase (2-Demethylmenaquinone-8), encoded by WP_014336444.1.
- NAD+ + NADPH -> NADH + NADP+ in the cytosol. NAD transhydrogenase (EC 1.6.1.3), encoded by sthA [WP_003183399_1] or (HU749_RS01660 [WP_003187010_1] and WP_014335916.1) or (WP_014335916.1 and WP_014335917.1).
- 2 H+ [cytosol] + Nitrate [cytosol] + Ubiquinol-8 [cytosol] -> H2O [cytosol] + Nitrite [cytosol] + Ubiquinone-8 [cytosol] + 2 H+ [extracellular space]. Nitrate reductase (Ubiquinol-8), encoded by WP_014339178.1 and narH [WP_014339179_1] and narJ [WP_014339180_1] and WP_014339181.1.
- 5 H+ + 3 NADH + Nitrite -> 2 H2O + 3 NAD+ + Ammonium in the cytosol. Nitrite Reductase (NADH) (EC 1.7.1.4), encoded by (WP_014337336.1 and WP_014337337.1) or (WP_014338278.1 and WP_014338279.1).
- 2 H+ [cytosol] + Nitrate [cytosol] + Ubiquinol-8 [cytosol] -> H2O [cytosol] + Nitrite [cytosol] + Ubiquinone-8 [cytosol] + 2 H+ [periplasm]. Nitrate reductase (Ubiquinol-8) (periplasm), encoded by WP_014339178.1 and narH [WP_014339179_1] and narJ [WP_014339180_1] and WP_014339181.1.
- Ubiquinone-8 + Succinate -> Fumarate + Ubiquinol-8 in the cytosol. Succinate dehydrogenase (irreversible), encoded by sdhC [WP_003179220_1] and HU749_RS21830 [WP_014339585_1] and sdhA [WP_014339586_1] and sdhD [WP_014339587_1].
- NADH [cytosol] + NADP+ [cytosol] + 2 H+ [extracellular space] -> 2 H+ [cytosol] + NAD+ [cytosol] + NADPH [cytosol]. NAD(P) transhydrogenase (EC 1.6.1.1), encoded by WP_014335916.1 and WP_014335917.1.
- NADH [cytosol] + NADP+ [cytosol] + 2 H+ [periplasm] -> 2 H+ [cytosol] + NAD+ [cytosol] + NADPH [cytosol]. NAD(P) transhydrogenase (periplasm) (EC 1.6.1.1), encoded by WP_014335916.1 and WP_014335917.1.
- H+ + NADPH + Oxidized thioredoxin -> NADP+ + Reduced thioredoxin in the cytosol. Thioredoxin reductase (NADPH) (EC 1.8.1.9), encoded by trxB [WP_003205459_1] or WP_014336220.1 or WP_014337691.1 or WP_014337815.1 or WP_014338416.1 or WP_014340448.1 or (trxA [WP_003206727_1] and WP_014337691.1) or (WP_014337691.1 and WP_014340448.1).
- 0.5 O2 + 2 Ferrocytochrome c C42H53FeN8O6S2 -> H2O + 2 Ferricytochrome c in the cytosol. CYO1b, encoded by (HU749_RS10410 [WP_003175465_1] and ccoN [WP_014339379_1] and ccoO [WP_014339380_1] and ccoP [WP_014339381_1]) or (HU749_RS10430 [WP_003199610_1] and ccoN [WP_014339375_1] and ccoO [WP_014339376_1] and WP_014339378.1) or (HU749_RS01355 [WP_014335868_1] and HU749_RS01360 [WP_014335869_1] and ctaD [WP_014335870_1] and coxB [WP_018600866_1]).
- 2 H+ [cytosol] + Ubiquinol-8 [cytosol] + 2 Ferricytochrome c [cytosol] -> Ubiquinone-8 [cytosol] + 2 H+ [periplasm] + 2 Ferrocytochrome c C42H53FeN8O6S2 [cytosol]. CYO1 KT, encoded by petA [WP_003205363_1] and HU749_RS24395 [WP_014340077_1] and WP_014340078.1.
- 2 H+ [cytosol] + Menaquinol 8 [cytosol] + 0.5 O2 [cytosol] -> H2O [cytosol] + Menaquinone 8 [cytosol] + 2 H+ [periplasm]. Cytochrome oxidase bd (menaquinol-8: 2 protons) (periplasm), encoded by WP_014338537.1 and WP_014338538.1.
- L-Lactate + Menaquinone 8 -> Menaquinol 8 + Pyruvate in the cytosol. L-Lactate dehydrogenase (menaquinone) (EC 1.1.2.3), encoded by WP_014336557.1 and WP_014336558.1 and WP_014336559.1.
- 2 H+ [cytosol] + Menaquinol 8 [cytosol] + Nitrate [cytosol] -> H2O [cytosol] + Menaquinone 8 [cytosol] + Nitrite [cytosol] + 2 H+ [extracellular space]. Nitrate reductase (Menaquinol-8), encoded by WP_014339178.1 and narH [WP_014339179_1] and narJ [WP_014339180_1] and WP_014339181.1.
- H+ + Menaquinone 8 + NADH -> Menaquinol 8 + NAD+ in the cytosol. NADH dehydrogenase (menaquinone-8 & 0 protons), encoded by WP_014339762.1.
- 2 H+ [cytosol] + Menaquinol 8 [cytosol] + Nitrate [cytosol] -> H2O [cytosol] + Menaquinone 8 [cytosol] + Nitrite [cytosol] + 2 H+ [periplasm]. Nitrate reductase (Menaquinol-8) (periplasm), encoded by WP_014339178.1 and narH [WP_014339179_1] and narJ [WP_014339180_1] and WP_014339181.1.
- H+ + Menaquinone 8 + NADPH -> Menaquinol 8 + NADP+ in the cytosol. NADPH Quinone Reductase (Menaquinone-8), encoded by WP_014336444.1 or WP_014339762.1.

Genes: atpE, HU749_RS00830, HU749_RS00805, atpA, HU749_RS00825, atpD, atpG, atpB, HU749_RS10410, ccoN, ccoO, ccoP, HU749_RS10430, WP_014339378.1, HU749_RS01355, HU749_RS01360, ctaD, coxB, petA, HU749_RS24395, WP_014340078.1, WP_014338537.1, WP_014338538.1, WP_014340308.1, WP_014340309.1, cyoD, HU749_RS24570, WP_014340104.1, WP_041476135.1, WP_014339881.1, WP_014338166.1, WP_014339743.1, WP_014339995.1, WP_014336557.1, WP_014336558.1, WP_014336559.1, WP_014339762.1, nuoK, nuoI, HU749_RS19020, nuoJ, HU749_RS19025, WP_014337670.1, nuoM, nuoL, nuoH, WP_014337674.1, WP_014337675.1, WP_014337676.1, WP_014337677.1, WP_014340260.1, WP_014335848.1, WP_014336444.1, WP_014338989.1, sthA, HU749_RS01660, WP_014335916.1, WP_014335917.1, WP_014339178.1, narH, narJ, WP_014339181.1, WP_014337336.1, WP_014337337.1, WP_014338278.1, WP_014338279.1, WP_014339113.1, sdhC, HU749_RS21830, sdhA, sdhD, trxB, WP_014336220.1, WP_014337691.1, WP_014337815.1, WP_014338416.1, WP_014340448.1, trxA